Isoquinoline alkaloid biosynthesis in Bacillus cereus MSX A12
Subsystem of AGORA2 Bacillus cereus MSX A12, a genome-scale metabolic model of Bacillus cereus MSX A12, version 2.01. It holds 4 reactions and 5 genes.

reaction | equation | compartment | EC | gene rule | PMID
(R)-reticuline:NADP+ oxidoreductase | 1,2-Dehydroreticulinium + NADPH <-> NADP+ + (R)-Reticuline | cytosol | - | II7_RS08995 | -
S-Adenosyl-L-methionine:unsaturated-phospholipid methyltransferase | S-Adenosyl-L-methionine + Phospholipid olefinic fatty acid <-> S-Adenosyl-L-homocysteine + H+ + Phospholipid methylene fatty acid | cytosol | - | II7_RS13470 or WP_001187667.1 | -
S-Adenosyl-L-methionine: Avermectin B2a aglycone methyltransferase | Avermectin B2a aglycone + S-Adenosyl-L-methionine <-> S-Adenosyl-L-homocysteine + Avermectin A2a aglycone + H+ | cytosol | - | II7_RS14980 or WP_000428846.1 | -
S-adenosyl-L-homocysteine:Norgalanthamine N-methyltransferase | S-Adenosyl-L-methionine + Epinorgalanthamine <-> S-Adenosyl-L-homocysteine + Galanthamine + H+ | cytosol | - | II7_RS14980 or WP_000428846.1 | -